One subsystem of filtered-Reactions.tbl (DriesClose/Validation-PaRMMoSaHN), a genome-scale metabolic model of an organism or community that the file does not name: 4 reactions and 6 genes.

1. O3-acetyl-L-serine:hydrogen-sulfide 2-amino-2-carboxyethyltransferase, EC 2.5.1.47
   H2S + O-Acetyl-L-serine → Acetate + L-Cysteine  (cytosol)
   Genes: EGBHEG_09460 or EGBHEG_25830 or EGBHEG_25980

2. 3-Phospho-D-glycerate:NAD+ 2-oxidoreductase, EC 1.1.1.95
   NAD + 3-Phosphoglycerate ⇌ H+ + NADH + 3-Phosphonooxypyruvate  (cytosol)
   Genes: EGBHEG_05940 or EGBHEG_12360

3. 3-Phosphoserine:2-oxoglutarate aminotransferase, EC 2.6.1.52
   2-Oxoglutarate + phosphoserine ⇌ L-Glutamate + 3-Phosphonooxypyruvate  (cytosol)
   Genes: EGBHEG_22775

4. O-Phospho-4-hydroxy-L-threonine:2-oxoglutarate aminotransferase, EC 2.6.1.52
   2-Oxoglutarate + 4-(Phosphonooxy)-threonine ⇌ L-Glutamate + 2-Oxo-3-hydroxy-4-phosphobutanoate  (cytosol)
   Genes: EGBHEG_22775

Subsystem: L-cysteine biosynthesis IX (Trichomonas vaginalis)